C_beijerinckii_791 (DriesClose/Validation-PaRMMoSaHN): lupulone and humulone biosynthesis
Organism: an organism or community that the file does not name
3 reactions.

reaction | equation | compartment | EC | gene rule | PMID
Acetate:CoA ligase (AMP-forming) | ATP + CoA + Acetate => PPi + H+ + AMP + Acetyl-CoA | cytosol | 6.2.1.1 | - | -
ATP:acetate adenylyltransferase | ATP + Acetate => PPi + Acetyl adenylate | cytosol | 6.2.1.1 | - | -
acetyl adenylate:CoA acetyltransferase | CoA + Acetyl adenylate => H+ + AMP + Acetyl-CoA | cytosol | 6.2.1.1 | - | -